Parabacteroides merdae ATCC 43184 (cgj-tang/MAMBO_MCMC_run): Tyrosine, Tryptophan, and Phenylalanine Metabolism
Organism: Parabacteroides merdae ATCC 43184
17 reactions and 22 genes.
The model file names no subsystems; reactions are grouped by the subsystem or pathway that their identifiers have in BiGG, VMH, KEGG or MetaCyc, so a group may be only a fragment of its pathway.

1. 3-deoxy-D-arabino-heptulosonate 7-phosphate synthetase (DDPA), EC 4.1.2.15
   D-Erythrose 4-phosphate + H2O + Phosphoenolpyruvate => 2-Dehydro-3-deoxy-D-arabino-heptonate 7-phosphate + phosphate  (cytosol)
   Genes: 0000000.0.peg.2221

2. 3-dehydroquinate synthase (DHQS), EC 4.2.3.4
   2-Dehydro-3-deoxy-D-arabino-heptonate 7-phosphate => 3-Dehydroquinate + phosphate  (cytosol)
   Genes: 0000000.0.peg.444 and 0000000.0.peg.445

3. 3-dehydroquinate dehydratase, irreversible (DHQTi), EC 4.2.1.10
   3-Dehydroquinate => 3-Dehydroshikimate + H2O  (cytosol)
   Genes: 0000000.0.peg.506

4. shikimate dehydrogenase (SHK3Dr), EC 1.1.1.25
   3-Dehydroshikimate + H+ + NADPH <=> NADP+ + Shikimate  (cytosol)
   Genes: 0000000.0.peg.1175

5. shikimate kinase (SHKK), EC 2.7.1.71
   ATP + Shikimate => ADP + H+ + Shikimate 5-phosphate  (cytosol)
   Genes: 411477.4.peg.2764

6. 3-phosphoshikimate 1-carboxyvinyltransferase (PSCVT), EC 2.5.1.19
   Phosphoenolpyruvate + Shikimate 5-phosphate <=> 5-O-(1-Carboxyvinyl)-3-phosphoshikimate + phosphate  (cytosol)
   Genes: 411477.4.peg.169

7. chorismate synthase (CHORS), EC 4.2.3.5
   5-O-(1-Carboxyvinyl)-3-phosphoshikimate => chorismate + phosphate  (cytosol)
   Genes: 411477.4.peg.700

8. anthranilate synthase (ANS), EC 4.1.3.27
   chorismate + L-glutamine => anthranilate + L-glutamate(1-) + H+ + pyruvate  (cytosol)
   Genes: 411477.4.peg.895 and 411477.4.peg.896

9. anthranilate phosphoribosyltransferase (ANPRT), EC 2.4.2.18
   anthranilate + 5-Phospho-alpha-D-ribose 1-diphosphate => Diphosphate + N-(5-Phospho-D-ribosyl)anthranilate  (cytosol)
   Genes: 411477.4.peg.897

10. phenylalanine transaminase (PHETA1), EC 2.6.1.58
   2-Oxoglutarate + L-phenylalanine <=> L-glutamate(1-) + keto-phenylpyruvate  (cytosol)
   Genes: 0000000.0.peg.1332 or 0000000.0.peg.1865 or 0000000.0.peg.2220

11. tyrosine transaminase (TYRTA), EC 2.6.1.5
   2-Oxoglutarate + L-tyrosine <=> 3-(4-hydroxyphenyl)pyruvate + L-glutamate(1-)  (cytosol)
   Genes: 0000000.0.peg.1332 or 0000000.0.peg.1865 or 0000000.0.peg.2220

12. chorismate mutase (CHORM), EC 5.4.99.5
   chorismate => Prephenate  (cytosol)
   Genes: 411477.4.peg.2221

13. prephenate dehydrogenase (PPND), EC 1.3.1.12
   NAD+ + Prephenate => 3-(4-hydroxyphenyl)pyruvate + CO2 + NADH  (cytosol)
   Genes: 411477.4.peg.2222

14. PrephenateNADP+ oxidoreductase(decarboxylating) (PPND2), EC 1.3.1.13
   NADP+ + Prephenate => 3-(4-hydroxyphenyl)pyruvate + CO2 + NADPH  (cytosol)
   Genes: 0000000.0.peg.2222

15. prephenate dehydratase (PPNDH), EC 4.2.1.51
   H+ + Prephenate => CO2 + H2O + keto-phenylpyruvate  (cytosol)
   Genes: 411477.4.peg.2219

16. indole-3-glycerol-phosphate synthase (IGPS), EC 4.1.1.48
   1-(2-Carboxyphenylamino)-1-deoxy-D-ribulose 5-phosphate + H+ => C-(3-Indolyl)-glycerol 3-phosphate + CO2 + H2O  (cytosol)
   Genes: 411477.4.peg.898

17. tryptophan synthase (indoleglycerol phosphate) (TRPS1), EC 4.2.1.20
   C-(3-Indolyl)-glycerol 3-phosphate + L-serine => Glyceraldehyde 3-phosphate + H2O + L-tryptophan  (cytosol)
   Genes: 411477.4.peg.1448 or (411477.4.peg.894 and 411477.4.peg.900)

Genes: 411477.4.peg.897, 411477.4.peg.895, 411477.4.peg.896, 411477.4.peg.2221, 411477.4.peg.700, 0000000.0.peg.2221, 0000000.0.peg.444, 0000000.0.peg.445, 0000000.0.peg.506, 411477.4.peg.898, 0000000.0.peg.1332, 0000000.0.peg.1865, 0000000.0.peg.2220, 411477.4.peg.2222, 0000000.0.peg.2222, 411477.4.peg.2219, 411477.4.peg.169, 0000000.0.peg.1175, 411477.4.peg.2764, 411477.4.peg.1448, 411477.4.peg.894, 411477.4.peg.900